Tyrosine metabolism in Pseudomonas aeruginosa 18A
Subsystem of AGORA2 Pseudomonas aeruginosa 18A, a genome-scale metabolic model of Pseudomonas aeruginosa 18A, version 2.01. It holds 21 reactions and 51 genes.
Reactions are grouped by the subsystem they have in other AGORA2 strains.

1. 3, 4-Dihydroxyphenylethyleneglycol:NAD+ Oxidoreductase, EC 1.1.1.1
   3,4-Dihydroxymandelaldehyde + proton + Nicotinamide adenine dinucleotide - reduced ⇌ 3,4-Dihydroxyphenylethyleneglycol + Nicotinamide adenine dinucleotide  (cytoplasm)
   Genes: WP_003161838.1 or WP_003119102.1 or PA18A_RS28990 or PA18A_RS27820 or PA18A_RS25040 or PA18A_RS17535 or WP_003113628.1 or WP_003163110.1 or WP_003121899.1 or PA18A_RS14310 or PA18A_RS11375

2. 3-Hydroxyphenylacetate,NADH:oxygen oxidoreductase (3-hydroxylating), EC 1.14.13.3
   3-Hydroxyphenylacetate + proton + Nicotinamide adenine dinucleotide - reduced + O2 → (3,4-dihydroxyphenyl)acetate + Water + Nicotinamide adenine dinucleotide  (cytoplasm)
   Genes: PA18A_RS09915

3. 3,4-dihydroxyphenylacetate 2,3-dioxygenase, EC 1.13.11.15
   (3,4-dihydroxyphenyl)acetate + O2 → 5-Carboxymethyl-2-hydroxymuconate semialdehyde + proton  (cytoplasm)
   Genes: PA18A_RS18055 or WP_003121926.1 or PA18A_RS18055 or WP_003121926.1

4. 4 carboxy 2 hydroxymuconate 6 semialdehyde dehydrogenase, EC 1.1.1.312
   5-Carboxymethyl-2-hydroxymuconate semialdehyde + Water + Nicotinamide adenine dinucleotide → 5-Carboxymethyl-2-hydroxymuconate + 2 proton + Nicotinamide adenine dinucleotide - reduced  (cytoplasm)
   Genes: WP_003121927.1 or PA18A_RS18060

5. 5 carboxymethyl 2 hydroxymuconate delta isomerase, EC 5.3.3.10
   5-Carboxymethyl-2-hydroxymuconate ⇌ 5-Carboxy-2-oxohept-3-enedioate  (cytoplasm)
   Genes: PA18A_RS18050

6. 5 carboxy 2 oxohept 3 enedioate decarboxylation, EC 4.1.1.68
   5-Carboxy-2-oxohept-3-enedioate + proton → 2-Hydroxyhepta-2-4-dienedioate + Carbon dioxide  (cytoplasm)
   Genes: PA18A_RS18070 or PA18A_RS18065

7. 2-hydroxyhepta-2,4-diene-1,7-dioate isomerase, EC 4.1.1.68
   2-Hydroxyhepta-2-4-dienedioate ⇌ 2-Oxohept-3-ene-1,7-dioate  (cytoplasm)
   Genes: PA18A_RS18065 or PA18A_RS18070

8. 2-oxo-hept-3-ene-1,7-dioate hydratase, EC 4.2.1.-
   2-Oxohept-3-ene-1,7-dioate + Water → 2,4-Dihydroxyhept-2-enedioate  (cytoplasm)
   Genes: PA18A_RS18040 or WP_003101261.1

9. 2,4-dihydroxyhept-2-ene-1,7-dioic acid aldolase, EC 4.1.2.52
   2,4-Dihydroxyhept-2-enedioate → Pyruvate + Succinic semialdehyde  (cytoplasm)
   Genes: PA18A_RS18035 or WP_003113007.1

10. 4-hydroxyphenylacetate,nadh[c]:oxygen oxidoreductase (3-hydroxylating), EC 1.14.13.3
   4-hydroxyphenylacetate + proton + Nicotinamide adenine dinucleotide - reduced + O2 → (3,4-dihydroxyphenyl)acetate + Water + Nicotinamide adenine dinucleotide  (cytoplasm)
   Genes: PA18A_RS09915

11. Gentisate:oxygen 1,2-oxidoreductase (decyclizing)
   2,5-dihydroxybenzoate + O2 ⇌ proton + Maleylpyruvate  (cytoplasm)
   Genes: WP_003162849.1 or PA18A_RS25475

12. 3-Maleylpyruvate cis-trans-isomerase
   Maleylpyruvate ⇌ 3-Fumarylpyruvate  (cytoplasm)
   Genes: WP_004369695.1

13. Arogenate dehydrogenase (NAD+), EC 1.3.1.43
   L-Arogenate + Nicotinamide adenine dinucleotide ⇌ Carbon dioxide + Nicotinamide adenine dinucleotide - reduced + L-tyrosine  (cytoplasm)
   Genes: 1286151.3.5153_23.peg

14. Tyrosine Transaminase, EC 2.6.1.1, 2.6.1.5, 2.6.1.57, 2.6.1.9
   2-Oxoglutarate + L-tyrosine ⇌ 3-(4-hydroxyphenyl)pyruvate + L-glutamate  (cytoplasm)
   Genes: 1286151.3.1332_21.peg or 1286151.3.1971_21.peg or 1286151.3.2119_21.peg or 1286151.3.2543_21.peg or 1286151.3.3504_20.peg or 1286151.3.3780_19.peg or 1286151.3.3890_21.peg or 1286151.3.4304_21.peg or 1286151.3.5141_16.peg or 1286151.3.5510_21.peg

15. 4-Hydroxyphenylpyruvate:Oxygen Oxidoreductase, EC 1.13.11.27
   3-(4-hydroxyphenyl)pyruvate + O2 → Carbon dioxide + homogentisate  (cytoplasm)
   Genes: PA18A_RS30400 or WP_003106569.1 or WP_003162034.1 or PA18A_RS13980 or PA18A_RS30400 or PA18A_RS13980 or WP_003162034.1 or WP_003106569.1

16. Homogentisate:Oxygen 1, 2-Oxidoreductase (Decyclizing), EC 1.13.11.5
   homogentisate + O2 → 4-maleylacetoacetate + proton  (cytoplasm)
   Genes: WP_003100397.1 or PA18A_RS17445

17. indolepyruvate ferredoxin oxidoreductase (hydroxyphenylpyvurate), EC 1.2.7.8
   3-(4-hydroxyphenyl)pyruvate + Coenzyme A + Oxidized ferredoxin + proton ⇌ Carbon dioxide + Reduced ferredoxin + 4-Hydroxyphenylacetyl-CoA  (cytoplasm)

18. phenylacetate-CoA ligase (hydroxyphenylacetate), EC 6.2.1.-
   4-hydroxyphenylacetate + ATP + Coenzyme A ⇌ AMP + 4-Hydroxyphenylacetyl-CoA + Diphosphate  (cytoplasm)

19. prephenate dehydrogenase, EC 1.3.1.12
   Nicotinamide adenine dinucleotide + Prephenate → 3-(4-hydroxyphenyl)pyruvate + Carbon dioxide + Nicotinamide adenine dinucleotide - reduced  (cytoplasm)
   Genes: 1286151.3.5153_23.peg

20. PrephenateNADP+ oxidoreductase(decarboxylating), EC 1.3.1.13
   Nicotinamide adenine dinucleotide phosphate + Prephenate → 3-(4-hydroxyphenyl)pyruvate + Carbon dioxide + Nicotinamide adenine dinucleotide phosphate - reduced  (cytoplasm)
   Genes: PA18A_RS32355

21. ATP:[protein]-L-tyrosine O-phosphotransferase (receptor-type)
   ATP + proton + Protein tyrosine ⇌ Protein Tyrosine Phosphate + ADP  (cytoplasm)
   Genes: WP_003144823.1 or WP_003119859.1 or WP_003158202.1 or WP_003110428.1 or WP_003116398.1 or WP_003083920.1 or WP_003161880.1

Genes: WP_003161838.1, WP_003119102.1, PA18A_RS28990, PA18A_RS27820, PA18A_RS25040, PA18A_RS17535, WP_003113628.1, WP_003163110.1, WP_003121899.1, PA18A_RS14310, PA18A_RS11375, PA18A_RS30400, WP_003106569.1, WP_003162034.1, PA18A_RS13980, PA18A_RS09915, WP_003121927.1, PA18A_RS18060, PA18A_RS18070, PA18A_RS18065, PA18A_RS18050, PA18A_RS18035, WP_003113007.1, PA18A_RS18055, WP_003121926.1, WP_003162849.1, PA18A_RS25475, WP_003100397.1, PA18A_RS17445, 1286151.3.5153_23.peg, WP_004369695.1, PA18A_RS18040, WP_003101261.1, PA18A_RS32355, WP_003144823.1, WP_003119859.1, WP_003158202.1, WP_003110428.1, WP_003116398.1, WP_003083920.1, WP_003161880.1, 1286151.3.1332_21.peg, 1286151.3.1971_21.peg, 1286151.3.2119_21.peg, 1286151.3.2543_21.peg, 1286151.3.3504_20.peg, 1286151.3.3780_19.peg, 1286151.3.3890_21.peg, 1286151.3.4304_21.peg, 1286151.3.5141_16.peg, 1286151.3.5510_21.peg